One subsystem of AGORA2 Escherichia coli EC4437, a genome-scale metabolic model of Escherichia coli EC4437, version 2.01: 3 reactions and 2 genes.

- CoA + 3-Oxoadipyl-CoA -> Acetyl-CoA + Succinyl-CoA in the cytosol. 3-oxoadipyl-CoA thiolase (EC 2.3.1.174), no gene assigned.
- cis-1,2-dihydroxycyclohexa-3,5-diene-1-carboxylate + NAD+ -> Catechol + CO2 + H+ + NADH in the cytosol. 1,2-dihydrodihydroxybenzoate dehydrogenase (EC 1.3.1.25), encoded by WP_000347633.1.
- Benzoylformate + H+ <-> Benzaldehyde + CO2 in the cytosol. benzoylformate carboxy-lyase, encoded by ECEC4437_RS13490.

Genes: WP_000347633.1, ECEC4437_RS13490

Subsystem: Benzoate degradation